Path2Models BMID000000141241: Polyketide sugar unit biosynthesis
Organism: Deinococcus radiodurans (strain ATCC 13939 / DSM 20539 / JCM 16871 / LMG 4051 / NBRC 15346 / NCIMB 9279 / R1 / VKM B-1422)
4 reactions and 7 genes.
The model assigns no subsystems; reactions are grouped by the KEGG pathway of their KEGG reaction, so a group may be only a fragment of its pathway. Arrows are two-way because the pipeline did not curate directions.

reaction | equation | compartment | EC | gene rule | PMID
dTDP-6-deoxy-L-talose:NADP+ 4-oxidoreductase | H(+) + dTDP-4-dehydro-6-deoxy-L-mannose(2-) + NADPH <=> NADP(+) + dTDP-6-deoxy-beta-L-mannose | intracellular | 1.1.1.133, 1.1.1.134 | DR_A0044 | -
dTDP-4-dehydro-6-deoxy-D-glucose 3,5-epimerase | dTDP-4-dehydro-6-deoxy-L-mannose(2-) <=> dTDP-4-dehydro-6-deoxy-alpha-D-glucose | intracellular | 5.1.3.13 | DR_A0043 | -
dTDPglucose 4,6-hydro-lyase | H2O + dTDP-4-dehydro-6-deoxy-alpha-D-glucose <=> dTDP-alpha-D-glucose | intracellular | 4.2.1.46 | DR_A0041 | -
dTTP:alpha-D-glucose-1-phosphate thymidylyltransferase | H(+) + diphosphate(3-) + dTDP-alpha-D-glucose <=> H(+) + dTTP(3-) + alpha-D-glucose 1-phosphate(2-) | intracellular | 2.7.7.24, 2.7.7.33 | DR_A0031 or DR_A0042 or MetaCyc_GH46_2722_MONOMER or MetaCyc_GH46_2733_MONOMER | -